Naphthalene degradation - Sinorhizobium sp. RAC02
KEGG pathway six00626
Organism: Sinorhizobium sp. RAC02 (Prokaryotes > Bacteria > Alphaproteobacteria > Sinorhizobium)
Derived from the reference map by orthology, which does not show that the pathway is active here.
Class: Metabolism > Xenobiotics biodegradation and metabolism

[Reactions]
  Naphthalene => cis-1,2-Dihydronaphthalene-1,2-diol. Naphthalene + Oxygen + NADH + H+ <=> cis-1,2-Dihydronaphthalene-1,2-diol + NAD+ (R02968, EC 1.14.12.12). Catalysed by naphthalene 1,2-dioxygenase ferredoxin reductase component: BSY16_5589.
  Salicylate => 2,5-Dihydroxybenzoate. Salicylate + NADH + Oxygen + H+ <=> 2,5-Dihydroxybenzoate + NAD+ + H2O (R07709, EC 1.14.13.172). Catalysed by naphthalene 1,2-dioxygenase ferredoxin reductase component: BSY16_5589.
  Salicylate => 2,5-Dihydroxybenzoate. Salicylate + NADPH + Oxygen + H+ <=> 2,5-Dihydroxybenzoate + NADP+ + H2O (R07710, EC 1.14.13.172). Catalysed by naphthalene 1,2-dioxygenase ferredoxin reductase component: BSY16_5589.
  1-Methylnaphthalene => cis-1,2-Dihydroxy-1,2-dihydro-8-methylnaphthalene. 1-Methylnaphthalene + Oxygen + NADH + H+ <=> cis-1,2-Dihydroxy-1,2-dihydro-8-methylnaphthalene + NAD+ (R06909, EC 1.14.12.12). Catalysed by naphthalene 1,2-dioxygenase ferredoxin reductase component: BSY16_5589.
  1-Hydroxymethylnaphthalene => 1-Naphthaldehyde. 1-Hydroxymethylnaphthalene + NAD+ <=> 1-Naphthaldehyde + NADH + H+ (R06917, EC 1.1.1.1). Catalysed by alcohol dehydrogenase: BSY16_1935; S-(hydroxymethyl)glutathione dehydrogenase / alcohol dehydrogenase: BSY16_1304.
  (2-Naphthyl)methanol => 2-Naphthaldehyde. (2-Naphthyl)methanol + NAD+ <=> 2-Naphthaldehyde + NADH + H+ (R06927, EC 1.1.1.1). Catalysed by alcohol dehydrogenase: BSY16_1935; S-(hydroxymethyl)glutathione dehydrogenase / alcohol dehydrogenase: BSY16_1304.
  (2-Naphthyl)methanol => cis-1,2-Dihydroxy-1,2-dihydro-7-hydroxymethylnaphthalene. (2-Naphthyl)methanol + Oxygen + NADH + H+ <=> cis-1,2-Dihydroxy-1,2-dihydro-7-hydroxymethylnaphthalene + NAD+ (R06930, EC 1.14.12.12). Catalysed by naphthalene 1,2-dioxygenase ferredoxin reductase component: BSY16_5589.
  2-Methylnaphthalene => cis-1,2-Dihydroxy-1,2-dihydro-7-methylnaphthalene. 2-Methylnaphthalene + Oxygen + NADH + H+ <=> cis-1,2-Dihydroxy-1,2-dihydro-7-methylnaphthalene + NAD+ (R06937, EC 1.14.12.12). Catalysed by naphthalene 1,2-dioxygenase ferredoxin reductase component: BSY16_5589.

[Compounds on the reference map, across all species]
Catechol; Succinyl-CoA; 2,5-Dihydroxybenzoate; Salicylate; Naphthalene; (2-Naphthyl)methanol; 2,3-Dihydroxytoluene; Naphthalene-1,2-diol; 1-Hydroxy-2-naphthoate; cis-1,2-Dihydronaphthalene-1,2-diol; Salicylaldehyde; trans-o-Hydroxybenzylidenepyruvate; 2-Hydroxychromene-2-carboxylate; 4-Methylcatechol; 1-Methylnaphthalene; cis-1,2-Dihydroxy-1,2-dihydro-8-methylnaphthalene; 1,2-Dihydroxy-8-methylnaphthalene; 2-Hydroxy-8-methylchromene-2-carboxylate; 2-Hydroxy-3-methylbenzalpyruvate; 3-Methylsalicylaldehyde; 3-Methylsalicylate; 1-Hydroxymethylnaphthalene; 1-Naphthaldehyde; 1-Naphthoic acid; cis-1,2-Dihydroxy-1,2-dihydro-8-carboxynaphthalene; 1,2-Dihydroxy-8-carboxynaphthalene; 2-Carboxy-2-hydroxy-8-carboxychromene; 2-Hydroxy-3-carboxybenzalpyruvate; 3-Formylsalicylic acid; 2-Hydroxyisophthalic acid; 2-Methylnaphthalene; 2-Naphthaldehyde; 4-Formylsalicylic acid; 2-Naphthoic acid; cis-1,2-Dihydroxy-1,2-dihydro-7-methylnaphthalene; 4-Methylsalicylate; cis-1,2-Dihydroxy-1,2-dihydro-7-hydroxymethylnaphthalene; 1,2-Dihydroxy-7-hydroxymethylnaphthalene; 2-Hydroxy-7-hydroxymethylchromene-2-carboxylate; 2-Hydroxy-4-hydroxymethylbenzalpyruvate; 4-Hydroxymethylsalicylaldehyde; 4-Hydroxymethylsalicylate; 4-Hydroxymethylcatechol; 5,6,7,8-Tetrahydro-2-naphthoic acid; cis-2-Carboxycyclohexyl-acetic acid; Decahydro-2-naphthoic acid; Tetralin; 2-Naphtylmethylsuccinic acid; Naphthyl-2-methyl-succinyl-CoA; Naphthyl-2-methylene-succinyl-CoA; Naphthyl-2-hydroxymethyl-succinyl CoA; Naphthyl-2-oxomethyl-succinyl-CoA; 2-Naphthoyl-CoA; 1,6-Naphthalenedisulfonic acid; 2,6-Naphthalenedisulfonic acid; 1,2-Dihydroxynaphthalene-6-sulfonate; (Z)-4-(2-Hydroxy-5-sulfonatophenyl)-2-oxo-3-butenoate; 5-Sulfosalicylate; 1-Naphthalenesulfonic acid; 2-Naphthalenesulfonic acid

[Related pathways]
  Tyrosine metabolism; Benzoate degradation; Xylene degradation
